starch biosynthesis in an organism or community that the file does not name
Subsystem of Generated by homology with MetaCyc database (JunGeng/Microbiota-D3), a genome-scale metabolic model of an organism or community that the file does not name. It holds 3 reactions and 5 genes.

1. ADP-glucose pyrophosphorylase;glucose 1-phosphate adenylyltransferase;glucose-1-phosphate adenylyltransferase (GLUC1PADENYLTRANS-RXN), EC 2.7.7.27
   ATP + alpha-D-glucopyranose 1-phosphate + H+ => ADP-alpha-D-glucose + diphosphate  (system)
   Genes: WP_004845992.1 or WP_004846876.1 or WP_004846879.1

2. phosphoglucomutase;alpha-phosphoglucomutase (PHOSPHOGLUCMUT-RXN), EC 5.4.2.2
   alpha-D-glucopyranose 1-phosphate <=> D-glucose-6-phosphate  (system)
   Genes: WP_004846043.1

3. phosphohexose isomerase;phosphoglucose isomerase;glucose-6-phosphate isomerase;Glucose-6-phosphate isomerase;glucose 6-phosphate isomerase (PGLUCISOM-RXN), EC 5.3.1.9
   D-glucose-6-phosphate <=> beta-D-fructofuranose 6-phosphate  (system)
   Genes: WP_044929464.1